519441.6 (emmamglass/PATHGENN): Glycine, serine and threonine metabolism
Organism: Streptobacillus moniliformis DSM 12112
8 reactions and 9 genes.
The model file names no subsystems; reactions are grouped by the subsystem or pathway that their identifiers have in BiGG, VMH, KEGG or MetaCyc, so a group may be only a fragment of its pathway.
Gene identifiers with a prefix, such as smf:Smon_1331, appear to be sequence matches in KEGG and can belong to other species.

1. L-Serine Ammonia-Lyase (rxn32961_c), EC 4.2.1.13, 4.3.1.17, 4.3.1.19
   L-Serine → NH3 + Pyruvate  (cytosol)
   Genes: smf:Smon_1331

2. dihydrolipoylprotein:NAD+ oxidoreductase (rxn30386_c), EC 1.8.1.4
   Dihydrolipolprotein + NAD ⇌ Lipoylprotein + NADH + H+  (cytosol)
   Genes: smf:Smon_1215

3. O-Phospho-L-homoserine phospho-lyase (adding water) (rxn31088_c), EC 4.2.3.1, 4.2.99.2
   O-Phospho-L-homoserine + H2O → Phosphate + L-Threonine  (cytosol)
   Genes: amt:Amet_3702

4. L-serine dehydratase (rxn30143_c), EC 4.3.1.19
   L-Threonine → 2-Oxobutyrate + NH3  (cytosol)
   Genes: smf:Smon_1331

5. R09800 (rxn16641_c), EC 3.5.4.44
   Ectoine + H2O ⇌ (2S)-2-acetamido-4-aminobutanoate  (cytosol)
   Genes: bco:Bcell_3360

6. Aspartate Kinase (rxn27724_c), EC 2.7.2.4
   ATP + L-Aspartate ⇌ ADP + 4-Phospho-L-aspartate  (cytosol)
   Genes: smf:Smon_1002

7. Aspartate-Semialdehyde Dehydrogenase (rxn33374_c), EC 1.2.1.11
   4-Phospho-L-aspartate + NADPH + H+ ⇌ L-Aspartate4-semialdehyde + NADP + Phosphate  (cytosol)
   Genes: kci:CKCE_0405 or smf:Smon_0997

8. Creatine amidinohydrolase (rxn01142_c), EC 3.5.3.3
   Creatine + H2O → Urea + Sarcosine  (cytosol)
   Genes: arq:BWQ92_15530 or apm:HIMB5_00002710

Genes: smf:Smon_1331, smf:Smon_1215, kci:CKCE_0405, smf:Smon_0997, amt:Amet_3702, bco:Bcell_3360, smf:Smon_1002, arq:BWQ92_15530, apm:HIMB5_00002710